One subsystem of 1290.137 (emmamglass/ProbioticsAndWomensHealth), a genome-scale metabolic model of Staphylococcus hominis: 6 reactions and 8 genes.
The model file names no subsystems; reactions are grouped by the subsystem or pathway that their identifiers have in BiGG, VMH, KEGG or MetaCyc, so a group may be only a fragment of its pathway.
Identifiers like shom:EGX58_06300 are KEGG genes, often of other species, which seem to stand in for this genome's matching genes.

1. 3-aminopropanal:NAD+ oxidoreductase, EC 1.2.1.-, 1.2.1.19, 1.2.1.3
   3-Aminopropanal + H2O + NAD <-> beta-Alanine + NADH + 2 H+  (cytosol)
   Genes: shom:EGX58_06300 or shom:EGX58_08535 or shom:EGX58_08015

2. Pantoate:Beta-Alanine Ligase (Amp-Forming), EC 6.3.2.1
   ATP + beta-Alanine + Pantoate -> PPi + AMP + 2 H+ + PAN  (cytosol)
   Genes: shom:EGX58_04905

3. 3-Aminopropanoate:2-oxoglutarate aminotransferase, EC 2.6.1.19, 2.6.1.55
   2-Oxoglutarate + beta-Alanine <-> 3-Oxopropanoate + L-Glutamate  (cytosol)
   Genes: shom:EGX58_05950

4. L-Aspartate 1-Carboxy-Lyase (Beta-Alanine-Forming), EC 4.1.1.11, 4.1.1.15
   L-Aspartate + H+ -> beta-Alanine + CO2  (cytosol)
   Genes: shom:EGX58_04910

5. 3-Hydroxypropionyl-CoA hydro-lyase, EC 4.2.1.116, 4.2.1.17
   3-Hydroxypropanoyl-CoA <-> H2O + Acrylyl-CoA  (cytosol)
   Genes: dex:HWD60_13890

6. Propanoyl-Coa:(Acceptor) 2,3-Oxidoreductase, EC 1.3.99.3
   Acrylyl-CoA + FADH2 -> FAD + Propionyl-CoA  (cytosol)
   Genes: boz:DBV39_08730

Genes: shom:EGX58_06300, shom:EGX58_08535, shom:EGX58_08015, shom:EGX58_04910, shom:EGX58_04905, boz:DBV39_08730, dex:HWD60_13890, shom:EGX58_05950

Subsystem: beta-Alanine metabolism